# Phospholipid Biosynthesis CL(14:0/16:0/14:0/14:0) (SMP0592881)

Organism: Escherichia coli (strain UTI89 / UPEC)
Category: Metabolite Pathway / Metabolic

## Description
Phospholipids are membrane components in E. coli. The major phospholipids of E. coli are phosphatidylethanolamine, phosphatidylglycerol, and cardiolipin. All phospholipids contain sn-glycerol-3-phosphate esterified with fatty acids at the sn-1 and sn-2 positions. The reaction starts from a glycerone phosphate (dihydroxyacetone phosphate) produced in glycolysis. The glycerone phosphate is transformed into an sn-glycerol 3-phosphate (glycerol 3 phosphate) by NADPH-driven glycerol-3-phosphate dehydrogenase. sn-Glycerol 3-phosphate is transformed to a 1-acyl-sn-glycerol 3-phosphate (lysophosphatidic acid). This can be achieved by an sn-glycerol-3-phosphate acyltransferase that interacts either with a long-chain acyl-CoA or with an acyl-[acp]. The 1-acyl-sn-glycerol 3-phosphate is transformed into a 1,2-diacyl-sn-glycerol 3-phosphate (phosphatidic acid) through a 1-acylglycerol-3-phosphate O-acyltransferase. This compound is then converted into a CPD-diacylglycerol through a CTP phosphatidate cytididyltransferase. CPD-diacylglycerol can be transformed either into an L-1-phosphatidylserine or an L-1-phosphatidylglycerol-phosphate through a phosphatidylserine synthase or a phosphatidylglycerophosphate synthase, respectively. The L-1-phosphatidylserine transforms into L-1-phosphatidylethanolamine through a phosphatidylserine decarboxylase. On the other hand, L-1-phosphatidylglycerol-phosphate gets transformed into an L-1-phosphatidyl-glycerol through a phosphatidylglycerophosphatase. These 2 products combine to produce a cardiolipin and an ethanolamine. The L-1 phosphatidyl-glycerol can also interact with cardiolipin synthase resulting in a glycerol and a cardiolipin.

## References
PMID 8041620, PMID 9278503, PMID 16738553, PMID 10074094, PMID 6251087, PMID 6997313, PMID 1557036, PMID 2995358, PMID 2002065, PMID 9205837, PMID 3042771, PMID 7610040, PMID 3003065, PMID 8195097, PMID 9097040, PMID 2846511, PMID 8940025